A KEGG organism pathway
Organism: Hyphobacterium sp. CCMP332 (Prokaryotes > Bacteria > Alphaproteobacteria > Hyphobacterium)
Genes are placed on KEGG's reference pathway by orthology. The organism may not use every step.

## Reaction sequence 1 (genes listed for only part of it)
Step 1: Sulfate => Adenylyl sulfate. ATP + Sulfate <=> Diphosphate + Adenylyl sulfate (R00529, EC 2.7.7.4). Catalysed by bifunctional enzyme CysN/CysC: cysN (HXX25_00180); sulfate adenylyltransferase subunit 2: cysD (HXX25_00175).
Step 2: Adenylyl sulfate => 3'-Phosphoadenylyl sulfate. ATP + Adenylyl sulfate <=> ADP + 3'-Phosphoadenylyl sulfate (R00509, EC 2.7.1.25). Catalysed by bifunctional enzyme CysN/CysC: cysN.
Step 3: 3'-Phosphoadenylyl sulfate => Sulfite. Thioredoxin + 3'-Phosphoadenylyl sulfate <=> Thioredoxin disulfide + Sulfite + Adenosine 3',5'-bisphosphate (R02021, EC 1.8.4.8). Catalysed by phosphoadenosine phosphosulfate reductase: HXX25_00160.
Step 4: Sulfite => Hydrogen sulfide. Reaction R00858 or R00859. No gene is listed for this step.

## Further reactions
- Hydrogen sulfide => L-Cysteine. O-Acetyl-L-serine + Hydrogen sulfide <=> L-Cysteine + Acetate (R00897, EC 2.5.1.47). Catalysed by cysteine synthase: HXX25_04960, cysK (HXX25_11095).

Name of this pathway: Sulfur cycle - Hyphobacterium sp. CCMP332
KEGG pathway hyt01320
Class: Pathway map

## Modules complete in this genome
- Cysteine biosynthesis, serine => cysteine (M00021)
